# De Novo Triacylglycerol Biosynthesis TG(16:0/14:1(9Z)/22:4(7Z,10Z,13Z,16Z)) (SMP0132737)

Organism: Mus musculus
Category: Metabolite Pathway / Metabolic

## Reactions among these elements
1. Dihydroxyacetone phosphate + NADH => Glycerol 3-phosphate + NAD; catalysed by Glycerol-3-phosphate dehydrogenase [NAD(+)], cytoplasmic (Gpd1)
2. LysoPA(16:0/0:0) + Myristoleoyl-CoA => Coenzyme A + PA(16:0/14:1(9Z)); catalysed by 1-Acyl-sn-glycerol-3-phosphate acyltransferase
3. PA(16:0/14:1(9Z)) + Water => DG(16:0/14:1(9Z)/0:0) + Phosphate; catalysed by Phosphatidate phosphatase
4. DG(16:0/14:1(9Z)/0:0) + Adrenoyl-CoA => TG(16:0/14:1(9Z)/22:4(7Z,10Z,13Z,16Z)) + Coenzyme A; catalysed by Diacylglycerol O-acyltransferase

## Proteins
Glycerol-3-phosphate dehydrogenase [NAD(+)], cytoplasmic (Gpd1, P13707)

## Metabolites
Adrenoyl-CoA; Coenzyme A; DG(16:0/14:1(9Z)/0:0); Dihydroxyacetone phosphate; Glycerol 3-phosphate; Hydrogen Ion; LysoPA(16:0/0:0); Myristoleoyl-CoA; NAD; NADH; PA(16:0/14:1(9Z)); Phosphate; TG(16:0/14:1(9Z)/22:4(7Z,10Z,13Z,16Z)); Water

## Description
A triglyceride (TG, triacylglycerol, TAG, or triacylglyceride) is an ester derived from glycerol and three fatty acids. Triglycerides are the main constituents of body fat in humans and other animals, as well as vegetable fat. They are also present in the blood to enable the bidirectional transference of adipose fat and blood glucose from the liver, and are a major component of human skin oils. (Wikipedia) De novo biosynthesis of triglycerides is also known as the phosphatidic acid pathway, and it is mainly associated with the liver and adipose tissue. All membrane-localized enzymes are coloured dark green in the image. First, dihydroxyacetone phosphate (or glycerone phosphate) from glycolysis is used by the cytosolic enzyme glycerol-3-phosphate dehydrogenase [NAD(+)] to synthesize sn-glycerol 3-phosphate. Second, the mitochondrial outer membrane enzyme glycerol-3-phosphate acyltransferase esterifies an acyl-group to the sn-1 position of sn-glycerol 3-phosphate to form 1-acyl-sn-glycerol 3-phosphate (lysophosphatidic acid or LPA). The next three steps are localized to the endoplasmic reticulum membrane. The enzyme 1-acyl-sn-glycerol-3-phosphate acyltransferase converts LPA into phosphatidic acid (1,2-diacyl-sn-glycerol 3-phosphate) by esterifying an acyl-group to the sn-2 position of the glycerol backbone. Next, magnesium-dependent phosphatidate phosphatase catalyzes the conversion of phosphatidic acid into diacylglycerol. Last, the enzyme diacylglycerol O-acyltransferase synthesizes triacylglycerol from diacylglycerol and a fatty acyl-CoA.

## References
PMID 3027100, PMID 3755721, PMID 3015943, PMID 1721057, PMID 16682971, PMID 16141072, PMID 9299423, PMID 14656967, PMID 15367102, PMID 11792863, PMID 11138012, PMID 9789033